Nitrogen metabolism in an organism or community that the file does not name
Subsystem of 2025-01-21-gap-filled-all-independent (C-CoMP-STC/GEM-mit1002), a genome-scale metabolic model of an organism or community that the file does not name. It holds 4 reactions and 3 genes.
The model file names no subsystems; reactions are grouped by the subsystem or pathway that their identifiers have in BiGG, VMH, KEGG or MetaCyc, so a group may be only a fragment of its pathway.

- 3 NADH + 5 H+ + Nitrite -> 2 H2O + 3 NAD + NH3 in the cytosol. ammonium-hydroxide:NADP+ oxidoreductase (EC 1.6.6.-, 1.7.1.15, 1.7.1.4), encoded by 679_gene and 680_gene.
- H+ + H2CO3 <-> H2O + CO2 in the cytosol. carbonate hydro-lyase (carbon-dioxide-forming) (EC 4.2.1.1), encoded by 1093_gene.
- 3 NADPH + 5 H+ + Nitrite -> 2 H2O + 3 NADP + NH3 in the cytosol. Nitrite reductase (NAD(P)H) (EC 1.7.1.4), encoded by 679_gene and 680_gene.
- 2 H+ + Carbamate -> CO2 + NH3 in the cytosol. carbamate hydro-lyase (EC 4.2.1.104, 3.5.1.110), no gene assigned.